Pathway: DNA replication - Staphylococcus aureus Bmb9393 (MRSA)
KEGG pathway saur03030
Organism: Staphylococcus aureus Bmb9393 (MRSA) (Prokaryotes > Bacteria > Bacilli > Staphylococcus)
Projected from a reference pathway through KEGG orthologs, so not all of it need apply to this organism.
Class: Genetic Information Processing > Replication and repair

Genes:
SABB_02319: DNA polymerase III subunit epsilon [K02342; EC 2.7.7.7]
dnaE (SABB_01829): DNA polymerase III subunit alpha [K02337; EC 2.7.7.7]
SABB_06137: DNA polymerase III polC-type [K03763; EC 2.7.7.7]
SABB_02158: DNA polymerase III subunit gamma/tau [K02343; EC 2.7.7.7]
SABB_02539: DNA polymerase III subunit delta' [K02341; EC 2.7.7.7]
holA (SABB_00505): DNA polymerase III subunit delta [K02340; EC 2.7.7.7]
dnaN (SABB_02736): DNA polymerase III subunit beta [K02338; EC 2.7.7.7]
dnaC (SABB_02137): replicative DNA helicase [K02314; EC 5.6.2.3]
dnaG (SABB_00482): DNA primase [K02316; EC 2.7.7.101]
ssb2 (SABB_02265): Single-stranded DNA-binding protein 2 [K03111]
SABB_02422: single-strand DNA-binding protein [K03111]
SABB_05287: phage single-stranded DNA-binding protein [K03111]
SABB_06250: single-stranded DNA-binding protein [K03111]
SABB_00080: ribonuclease HI [K03469; EC 3.1.26.4]
rnhB (SABB_00262): Ribonuclease HII [K03470; EC 3.1.26.4]
rnhC (SABB_00358): ribonuclease HIII [K03471; EC 3.1.26.4]
polA (SABB_01816): DNA polymerase I [K02335; EC 2.7.7.7]
ligA (SABB_02329): DNA ligase [K01972; EC 6.5.1.2]
